One subsystem of G61_carveme (liaochen1988/Deep_learning_metabolomics_Sergei), a genome-scale metabolic model of an organism or community that the file does not name: 17 reactions and 9 genes.
The model file names no subsystems; reactions are grouped by the subsystem or pathway that their identifiers have in BiGG, VMH, KEGG or MetaCyc, so a group may be only a fragment of its pathway.

1. Homoserine O trans acetylase, EC 2.3.1.31
   Acetyl-CoA + L-Homoserine -> O Acetyl L homoserine + CoA  (cytosol)
   Genes: GCOGNHGI_00539 or GCOGNHGI_01692

2. O acetylhomoserine  thiol  lyase, EC 2.5.1.49
   O Acetyl L homoserine + Hydrogen sulfide -> Acetate + H+ + L-Homocysteine  (cytosol)
   Genes: GCOGNHGI_01482 or GCOGNHGI_01596 or GCOGNHGI_01692

3. Metb1 (rev), EC 2.5.1.48
   O Acetyl L homoserine + L-Cysteine <-> Acetate + L-Cystathionine + H+  (cytosol)
   Genes: GCOGNHGI_01596

4. Cystathionine g lyase, EC 4.4.1.1
   L-Cystathionine + H2O -> 2-Oxobutanoate + L-Cysteine + Ammonium  (cytosol)
   Genes: GCOGNHGI_01596

5. O-succinylhomoserine lyase (L-cysteine), EC 2.5.1.48
   L-Cysteine + O-Succinyl-L-homoserine -> L-Cystathionine + H+ + Succinate  (cytosol)
   Genes: GCOGNHGI_01596 or GCOGNHGI_01692

6. Cystathionine b-lyase, EC 4.4.1.8
   L-Cystathionine + H2O -> L-Homocysteine + Ammonium + Pyruvate  (cytosol)
   Genes: GCOGNHGI_01596 or GCOGNHGI_01757

7. Homocysteine Methyltransferase, EC 2.1.1.10
   L-Homocysteine + S-Methyl-L-methionine -> H+ + 2 L-Methionine  (cytosol)

8. Methionine adenosyltransferase, EC 2.5.1.6
   ATP + H2O + L-Methionine -> S-Adenosyl-L-methionine + Phosphate + Diphosphate  (cytosol)
   Genes: GCOGNHGI_01633

9. Cytosine 5 methyltransferase, EC 2.1.1.37
   S-Adenosyl-L-methionine + Cytosine <-> 5-Methylcytosine + S-Adenosyl-L-homocysteine + H+  (cytosol)

10. S-adenosylhomocysteine nucleosidase, EC 3.2.2.9
   S-Adenosyl-L-homocysteine + H2O -> Adenine + S-Ribosyl-L-homocysteine  (cytosol)
   Genes: GCOGNHGI_01336

11. S-ribosylhomocysteine cleavage enzyme, EC 4.4.1.21
   S-Ribosyl-L-homocysteine -> 4,5-dihydroxy-2,3-pentanedione + L-Homocysteine  (cytosol)
   Genes: GCOGNHGI_01564

12. Methionine synthase, EC 2.1.1.13
   5-Methyltetrahydrofolate + L-Homocysteine -> H+ + L-Methionine + 5,6,7,8-Tetrahydrofolate  (cytosol)
   Genes: GCOGNHGI_00789

13. MS_1
   L-Homocysteine + 5 Methyltetrahydropteroyltri L glutamate C25H36N8O12 <-> Tetrahydropteroyltri L glutamate C24H34N8O12 + L-Methionine  (cytosol)

14. 5 methyltetrahydropteroyltriglutamate homocysteine S methyltransferase, EC 2.1.1.14
   L-Homocysteine + 5 Methyltetrahydropteroyltri L glutamate C25H36N8O12 -> Tetrahydropteroyltri L glutamate C24H34N8O12 + L-Methionine  (cytosol)
   Genes: GCOGNHGI_00789

15. O-succinylhomoserine lyase (H2S), EC 2.5.1.-, 2.5.1.48
   Hydrogen sulfide + O-Succinyl-L-homoserine <-> H+ + L-Homocysteine + Succinate  (cytosol)
   Genes: GCOGNHGI_01596 or GCOGNHGI_01692

16. Homoserine O-succinyltransferase, EC 2.3.1.46
   L-Homoserine + Succinyl-CoA -> CoA + O-Succinyl-L-homoserine  (cytosol)
   Genes: GCOGNHGI_00539

17. O succinylhomoserine lyase  elimination   reversible, EC 2.5.1.48, 4.2.99.9
   H2O + O-Succinyl-L-homoserine -> 2-Oxobutanoate + H+ + Ammonium + Succinate  (cytosol)
   Genes: GCOGNHGI_01596

Genes: GCOGNHGI_01336, GCOGNHGI_01482, GCOGNHGI_01596, GCOGNHGI_01692, GCOGNHGI_01757, GCOGNHGI_00539, GCOGNHGI_01633, GCOGNHGI_00789, GCOGNHGI_01564

Subsystem: Methionine Metabolism